Cardiolipin Biosynthesis CL(13:0/i-14:0/i-14:0/18:2(9Z,11Z)) (SMP0271993)

Organism: Mus musculus
Category: Metabolite Pathway / Metabolic

Summary
Cardiolipin (CL) is an important component of the inner mitochondrial membrane where it constitutes about 20% of the total lipid composition. It is essential for the optimal function of numerous enzymes that are involved in mitochondrial energy metabolism (Wikipedia). Cardiolipin biosynthesis occurs mainly in the mitochondria, but there also exists an alternative synthesis route for CDP-diacylglycerol that takes place in the endoplasmic reticulum. This second route may supplement this pathway. All membrane-localized enzymes are coloured dark green in the image. First, dihydroxyacetone phosphate (or glycerone phosphate) from glycolysis is used by the cytosolic enzyme glycerol-3-phosphate dehydrogenase [NAD(+)] to synthesize sn-glycerol 3-phosphate. Second, the mitochondrial outer membrane enzyme glycerol-3-phosphate acyltransferase esterifies an acyl-group to the sn-1 position of sn-glycerol 3-phosphate to form 1-acyl-sn-glycerol 3-phosphate (lysophosphatidic acid or LPA). Third, the enzyme 1-acyl-sn-glycerol-3-phosphate acyltransferase converts LPA into phosphatidic acid (PA or 1,2-diacyl-sn-glycerol 3-phosphate) by esterifying an acyl-group to the sn-2 position of the glycerol backbone. PA is then transferred to the inner mitochondrial membrane to continue cardiolipin synthesis. Fourth, magnesium-dependent phosphatidate cytidylyltransferase catalyzes the conversion of PA into CDP-diacylglycerol. Fifth, CDP-diacylglycerol--glycerol-3-phosphate 3-phosphatidyltransferase synthesizes phosphatidylglycerophosphate (PGP). Sixth, phosphatidylglycerophosphatase and protein-tyrosine phosphatase dephosphorylates PGP to form phosphatidylglycerol (PG). Last, cardiolipin synthase catalyzes the synthesis of cardiolipin by transferring a phosphatidyl group from a second CDP-diacylglycerol to PG. It requires a divalent metal cation cofactor.

Proteins
Glycerol-3-phosphate dehydrogenase [NAD(+)], cytoplasmic (Gpd1, P13707); Glycerol-3-phosphate dehydrogenase [NAD(+)], cytoplasmic (Gpd1, Q5DTS5); 1-Acyl-sn-glycerol-3-phosphate acyltransferase epsilon (Agpat5, Q9D1E8); 1-acyl-sn-glycerol-3-phosphate acyltransferase epsilon (Agpat5, Q8CGN6); Phosphatidate cytidylyltransferase 2 (Cds2, Q99L43); Phosphatidate cytidylyltransferase 2 (Cds2, Q6NSU1); CDP-diacylglycerol--glycerol-3-phosphate 3-phosphatidyltransferase, mitochondrial (Pgs1, Q8BHF7); CDP-diacylglycerol--glycerol-3-phosphate 3-phosphatidyltransferase, mitochondrial (Pgs1, Q8R4R7); Phosphatidylglycerophosphatase and protein-tyrosine phosphatase 1 (Ptpmt1, Q66GT5); Phosphatidylglycerophosphatase and protein-tyrosine phosphatase 1 (Ptpmt1, Q9D622); Glycerol-3-phosphate acyltransferase; Cardiolipin synthase

Genes in the diagram
Gpam, Crls1

Metabolites
CDP-DG(i-14:0/18:2(9Z,11Z)); Coenzyme A; Cytidine monophosphate; Cytidine triphosphate; Dihydroxyacetone phosphate; Glycerol 3-phosphate; Hydrogen Ion; Isotetradecanoyl-CoA; NAD; NADH; PG(16:0/16:0); Phosphate; Pyrophosphate; Tridecanoyl-CoA; Water

Reactions among these elements
1. Dihydroxyacetone phosphate + NADH => Glycerol 3-phosphate + NAD; catalysed by Glycerol-3-phosphate dehydrogenase [NAD(+)], cytoplasmic (Gpd1)

References
PMID 3027100, PMID 3755721, PMID 3015943, PMID 1721057, PMID 16682971, PMID 16141072